FNEB7-bin-4_model_KBase_model (celawson87/reverseEcology): Arginine and proline metabolism
Organism: an organism or community that the file does not name
33 reactions and 36 genes.
The model file names no subsystems; reactions are grouped by the subsystem or pathway that their identifiers have in BiGG, VMH, KEGG or MetaCyc, so a group may be only a fragment of its pathway.

1. trans-4-Hydroxy-L-proline 2-epimerase, EC 5.1.1.8
   trans-4-Hydroxy-L-proline <=> cis-4-Hydroxy-D-proline  (cytosol_0)
   Genes: FNEB7-bin-4.genome.CDS.4055

2. cis-4-Hydroxy-D-proline:oxygen oxidoreductase (deaminating), EC 1.4.3.3
   O2 + cis-4-Hydroxy-D-proline => H2O2 + H+ + 1-Pyrroline-4-hydroxy-2-carboxylate  (cytosol_0)
   Genes: FNEB7-bin-4.genome.CDS.4051

3. Creatinine iminohydrolase, EC 3.5.4.1, 3.5.4.21
   H2O + H+ + Creatinine <=> NH3 + N-Methylhydantoin  (cytosol_0)
   Genes: FNEB7-bin-4.genome.CDS.4285

4. 1-Pyrroline-4-hydroxy-2-carboxylate aminohydrolase (decyclizing), EC 3.5.4.22
   NH3 + 2,5-Dioxopentanoate => H2O + H+ + 1-Pyrroline-4-hydroxy-2-carboxylate  (cytosol_0)
   Genes: ((FNEB7-bin-4.genome.CDS.4054)) or ((FNEB7-bin-4.genome.CDS.4287))

5. gamma-glutamyl-gamma aminobutyric acid dehydrogenase, EC 1.2.1.-
   H2O + NADP + gamma-glutamyl-gamma-butyraldehyde => NADPH + 2 H+ + gamma-Glutamyl-GABA  (cytosol_0)
   Genes: FNEB7-bin-4.genome.CDS.4253

6. N2-Acetyl-L-ornithine:2-oxoglutarate aminotransferase, EC 2.6.1.11
   2-Oxoglutarate + N-Acetylornithine <=> L-Glutamate + 2-Acetamido-5-oxopentanoate  (cytosol_0)
   Genes: FNEB7-bin-4.genome.CDS.4073

7. ATP:L-glutamate 5-phosphotransferase, EC 2.7.2.11
   ATP + L-Glutamate <=> ADP + L-Glutamyl 5-phosphate  (cytosol_0)
   Genes: FNEB7-bin-4.genome.CDS.5085

8. L glutamate 5 semialdehyde NADP 5 oxidoreductase phosphorylating, EC 1.2.1.41
   NADPH + H+ + L-Glutamyl 5-phosphate => NADP + Phosphate + L-Glutamate5-semialdehyde  (cytosol_0)
   Genes: FNEB7-bin-4.genome.CDS.5086

9. L-glutamate 5-semialdehyde dehydratase (spontaneous)
   L-Glutamate5-semialdehyde => H2O + H+ + 1-Pyrroline-5-carboxylate  (cytosol_0)
   Genes: unknown gene

10. Proline dehydrogenase, EC 1.5.99.8
   FAD + L-Proline <=> FADH2 + 1-Pyrroline-5-carboxylate  (cytosol_0)
   Genes: FNEB7-bin-4.genome.CDS.2819

11. L-Proline:NADP+ 5-oxidoreductase, EC 1.5.1.2
   NADP + L-Proline <=> NADPH + 2 H+ + 1-Pyrroline-5-carboxylate  (cytosol_0)
   Genes: FNEB7-bin-4.genome.CDS.2666

12. L-Proline:NAD+ 5-oxidoreductase, EC 1.5.1.2
   NAD + L-Proline <=> NADH + 2 H+ + 1-Pyrroline-5-carboxylate  (cytosol_0)
   Genes: FNEB7-bin-4.genome.CDS.2666

13. L-Ornithine:2-oxo-acid aminotransferase, EC 2.6.1.13
   2-Oxoglutarate + Ornithine <=> L-Glutamate + L-Glutamate5-semialdehyde  (cytosol_0)
   Genes: FNEB7-bin-4.genome.CDS.2808

14. Acetyl-CoA:L-glutamate N-acetyltransferase, EC 2.3.1.1
   Acetyl-CoA + L-Glutamate => CoA + H+ + N-Acetyl-L-glutamate  (cytosol_0)
   Genes: FNEB7-bin-4.genome.CDS.3099 or FNEB7-bin-4.genome.CDS.4075

15. N2-Acetyl-L-ornithine:L-glutamate N-acetyltransferase, EC 2.3.1.35
   L-Glutamate + N-Acetylornithine <=> Ornithine + N-Acetyl-L-glutamate  (cytosol_0)
   Genes: FNEB7-bin-4.genome.CDS.4075

16. L ornithine carboxy lyase putrescine forming, EC 4.1.1.17
   Ornithine + H+ => CO2 + Putrescine  (cytosol_0)
   Genes: FNEB7-bin-4.genome.CDS.5237

17. L ornithine ammonia lyase cyclizing L proline forming, EC 4.3.1.12
   Ornithine => NH3 + L-Proline  (cytosol_0)
   Genes: FNEB7-bin-4.genome.CDS.4041

18. proline racemase, EC 5.1.1.4
   L-Proline <=> D-Proline  (cytosol_0)
   Genes: FNEB7-bin-4.genome.CDS.4055

19. D-Proline:oxygen oxidoreductase (deaminating), EC 1.4.3.3
   O2 + D-Proline => H2O2 + H+ + 1-Pyrroline-2-carboxylate  (cytosol_0)
   Genes: FNEB7-bin-4.genome.CDS.4051

20. L Arginine 4 aminobutanoate amidinotransferase, EC 2.1.4.1
   L-Arginine + GABA <=> Ornithine + 4-Guanidinobutanoate  (cytosol_0)
   Genes: FNEB7-bin-4.genome.CDS.3933 or FNEB7-bin-4.genome.CDS.3824

21. Carbamoyl-phosphate:L-ornithine carbamoyltransferase, EC 2.1.3.3
   Ornithine + Carbamoylphosphate => Phosphate + H+ + Citrulline  (cytosol_0)
   Genes: FNEB7-bin-4.genome.CDS.4072

22. 4-Guanidinobutanoate amidinohydrolase, EC 3.5.3.7
   H2O + 4-Guanidinobutanoate <=> Urea + GABA  (cytosol_0)
   Genes: FNEB7-bin-4.genome.CDS.5193

23. ATP:N-acetyl-L-glutamate 5-phosphotransferase, EC 2.7.2.8
   ATP + N-Acetyl-L-glutamate <=> ADP + n-acetylglutamyl-phosphate  (cytosol_0)
   Genes: ((FNEB7-bin-4.genome.CDS.4074)) or ((FNEB7-bin-4.genome.CDS.4074))

24. N acetyl L glutamate 5 semialdehyde NADP 5 oxidoreductase phosphrylating, EC 1.2.1.38
   NADPH + H+ + n-acetylglutamyl-phosphate => NADP + Phosphate + 2-Acetamido-5-oxopentanoate  (cytosol_0)
   Genes: FNEB7-bin-4.genome.CDS.4076

25. L-Glutamate 5-semialdehyde:NAD+ oxidoreductase, EC 1.2.1.88, 1.5.1.12
   H2O + NAD + L-Glutamate5-semialdehyde => NADH + L-Glutamate + 2 H+  (cytosol_0)
   Genes: FNEB7-bin-4.genome.CDS.2819

26. 4-Guanidinobutanamide amidohydrolase, EC 3.5.1.4
   H2O + 4-Guanidinobutanamide => NH3 + 4-Guanidinobutanoate  (cytosol_0)
   Genes: FNEB7-bin-4.genome.CDS.4981

27. L arginine carboxy lyase agmatine forming, EC 4.1.1.19
   L-Arginine + H+ => CO2 + Agmatine  (cytosol_0)
   Genes: FNEB7-bin-4.genome.CDS.4579

28. L-Arginine amidinohydrolase, EC 3.5.3.1
   H2O + L-Arginine => Ornithine + Urea  (cytosol_0)
   Genes: FNEB7-bin-4.genome.CDS.5224

29. carbamoyl-phosphate:N2-acetyl-L-ornithine carbamoyltransferase, EC 2.1.3.9
   Carbamoylphosphate + N-Acetylornithine => Phosphate + H+ + N-Acetyl-L-citrulline  (cytosol_0)
   Genes: FNEB7-bin-4.genome.CDS.3825 or FNEB7-bin-4.genome.CDS.4540

30. trans 4 Hydroxy L proline acceptor oxidoreductase, EC 1.5.-.-
   FAD + trans-4-Hydroxy-L-proline <=> FADH2 + 3-Hydroxy-L-1-pyrroline-5-carboxylate  (cytosol_0)
   Genes: FNEB7-bin-4.genome.CDS.2819

31. 4-Aminobutyraldehyde:NAD+ oxidoreductase, EC 1.2.1.3
   H2O + NADP + 4-Aminobutanal => NADPH + 2 H+ + GABA  (cytosol_0)
   Genes: FNEB7-bin-4.genome.CDS.4648 or FNEB7-bin-4.genome.CDS.4649 or FNEB7-bin-4.genome.CDS.4917 or FNEB7-bin-4.genome.CDS.4374 or FNEB7-bin-4.genome.CDS.3978 or FNEB7-bin-4.genome.CDS.4912 or FNEB7-bin-4.genome.CDS.4606 or FNEB7-bin-4.genome.CDS.4905

32. 4-aminobutanal:NAD+ 1-oxidoreductase, EC 1.2.1.-, 1.2.1.19, 1.2.1.3
   H2O + NAD + 4-Aminobutanal => NADH + 2 H+ + GABA  (cytosol_0)
   Genes: ((FNEB7-bin-4.genome.CDS.4917 or FNEB7-bin-4.genome.CDS.4649 or FNEB7-bin-4.genome.CDS.4648 or FNEB7-bin-4.genome.CDS.4606 or FNEB7-bin-4.genome.CDS.4905 or FNEB7-bin-4.genome.CDS.4912 or FNEB7-bin-4.genome.CDS.3978 or FNEB7-bin-4.genome.CDS.4374)) or ((FNEB7-bin-4.genome.CDS.3395)) or ((FNEB7-bin-4.genome.CDS.4253))

33. rxn05126, EC 1.2.1.-
   H2O + NAD + gamma-glutamyl-gamma-butyraldehyde => NADH + 2 H+ + gamma-Glutamyl-GABA  (cytosol_0)
   Genes: FNEB7-bin-4.genome.CDS.4253

Genes: FNEB7-bin-4.genome.CDS.4055, FNEB7-bin-4.genome.CDS.5085, FNEB7-bin-4.genome.CDS.3099, FNEB7-bin-4.genome.CDS.4075, FNEB7-bin-4.genome.CDS.4285, FNEB7-bin-4.genome.CDS.5237, FNEB7-bin-4.genome.CDS.4054, FNEB7-bin-4.genome.CDS.4287, FNEB7-bin-4.genome.CDS.4253, FNEB7-bin-4.genome.CDS.4041, FNEB7-bin-4.genome.CDS.2819, FNEB7-bin-4.genome.CDS.4051, FNEB7-bin-4.genome.CDS.4073, FNEB7-bin-4.genome.CDS.4981, FNEB7-bin-4.genome.CDS.4579, FNEB7-bin-4.genome.CDS.5193, FNEB7-bin-4.genome.CDS.4074, FNEB7-bin-4.genome.CDS.5224, FNEB7-bin-4.genome.CDS.2666, FNEB7-bin-4.genome.CDS.3825, FNEB7-bin-4.genome.CDS.4540, FNEB7-bin-4.genome.CDS.3933, FNEB7-bin-4.genome.CDS.3824, FNEB7-bin-4.genome.CDS.4648, FNEB7-bin-4.genome.CDS.4649, FNEB7-bin-4.genome.CDS.4917, FNEB7-bin-4.genome.CDS.4374, FNEB7-bin-4.genome.CDS.3978, FNEB7-bin-4.genome.CDS.4912, FNEB7-bin-4.genome.CDS.4606, FNEB7-bin-4.genome.CDS.4905, FNEB7-bin-4.genome.CDS.3395, FNEB7-bin-4.genome.CDS.5086, FNEB7-bin-4.genome.CDS.2808, FNEB7-bin-4.genome.CDS.4076, FNEB7-bin-4.genome.CDS.4072